One subsystem of SRR9206035.asm1 (Gibbons-Lab/2021_microbiome_course_data), a genome-scale metabolic model of an organism or community that the file does not name: 4 reactions and 4 genes.
The model file names no subsystems; reactions are grouped by the subsystem or pathway that their identifiers have in BiGG, VMH, KEGG or MetaCyc, so a group may be only a fragment of its pathway.

reaction | equation | compartment | EC | gene rule | PMID
CYTBD2 | 2 H+ [cytosol] + Menaquinol 8 [cytosol] + 0.5 O2 [cytosol] => H2O [cytosol] + 2 H+ [extracellular space] + Menaquinone 8 [cytosol] | several | - | k141_21_70 and k141_22_145 | -
Nitronate Monooxygenase | Ethanolamine + Reduced FMN + O2 => Acetaldehyde + FMN C17H19N4O9P + Nitrite + 6 H+ | cytosol | - | k141_15_20 | -
CMCBTFL | Carboxymycobactin T (R=8 carbon, final carbon is carboxyl group) [cytosol] + Iron (Fe3+) [extracellular space] => Iron(III) chelated carboxymycobactin T (R=8 carbon, final carbon is carboxyl group) [cytosol] | several | - | k141_33_73 | -
CMCBTFU | Iron(III) chelated carboxymycobactin T (R=8 carbon, final carbon is carboxyl group) => Carboxymycobactin T (R=8 carbon, final carbon is carboxyl group) + Iron (Fe3+) + H+ | cytosol | - | k141_33_73 | -

Subsystem: Redox Metabolism